A KEGG organism pathway
Organism: Lactobacillus acidophilus NCFM (Prokaryotes > Bacteria > Bacilli > Lactobacillus)
Projected from a reference pathway through KEGG orthologs, so not all of it need apply to this organism.

## Reaction sequence 1
Step 1: Dimethylallyl diphosphate + Isopentenyl diphosphate => Geranyl diphosphate. Dimethylallyl diphosphate + Isopentenyl diphosphate <=> Diphosphate + Geranyl diphosphate (R01658, EC 2.5.1.1). Catalysed by geranylgeranyl diphosphate synthase, type II: LBA1329.
Step 2: Geranyl diphosphate + Isopentenyl diphosphate => trans,trans-Farnesyl diphosphate. Geranyl diphosphate + Isopentenyl diphosphate <=> Diphosphate + trans,trans-Farnesyl diphosphate (R02003, EC 2.5.1.10). Catalysed by geranylgeranyl diphosphate synthase, type II: LBA1329.
Step 3: trans,trans-Farnesyl diphosphate + Isopentenyl diphosphate => Geranylgeranyl diphosphate. trans,trans-Farnesyl diphosphate + Isopentenyl diphosphate <=> Diphosphate + Geranylgeranyl diphosphate (R02061, EC 2.5.1.29). Catalysed by geranylgeranyl diphosphate synthase, type II: LBA1329.

## Reaction sequence 2 (genes listed for only part of it)
Step 1: Acetyl-CoA <=> Acetoacetyl-CoA. 2 Acetyl-CoA <=> CoA + Acetoacetyl-CoA (R00238, EC 2.3.1.9). Catalysed by acetyl-CoA C-acetyltransferase: thil (LBA0626).
Step 2: Acetoacetyl-CoA + Acetyl-CoA => (S)-3-Hydroxy-3-methylglutaryl-CoA. (S)-3-Hydroxy-3-methylglutaryl-CoA + CoA <=> Acetyl-CoA + H2O + Acetoacetyl-CoA (R01978, EC 2.3.3.10). Catalysed by hydroxymethylglutaryl-CoA synthase: hmcS (LBA0628).
Step 3: (S)-3-Hydroxy-3-methylglutaryl-CoA => (R)-Mevalonate. Reaction R02082. No gene is listed for this step.
Step 4: (R)-Mevalonate => (R)-5-Phosphomevalonate. ATP + (R)-Mevalonate <=> ADP + (R)-5-Phosphomevalonate (R02245, EC 2.7.1.36). Catalysed by mevalonate kinase: mvaK (LBA1167).
Step 5: (R)-5-Phosphomevalonate => (R)-5-Diphosphomevalonate. ATP + (R)-5-Phosphomevalonate <=> ADP + (R)-5-Diphosphomevalonate (R03245, EC 2.7.4.2). Catalysed by phosphomevalonate kinase: LBA1169.
Step 6: (R)-5-Diphosphomevalonate => Isopentenyl diphosphate. ATP + (R)-5-Diphosphomevalonate <=> ADP + Orthophosphate + Isopentenyl diphosphate + CO2 (R01121, EC 4.1.1.33). Catalysed by diphosphomevalonate decarboxylase: mvaD (LBA1168).
Step 7: Isopentenyl diphosphate <=> Dimethylallyl diphosphate (R01123, EC 5.3.3.2). Catalysed by isopentenyl-diphosphate Delta-isomerase: LBA1171.

## Further reactions
- (S)-3-Hydroxy-3-methylglutaryl-CoA <=> (R)-Mevalonate. (R)-Mevalonate + CoA + 2 NAD+ <=> (S)-3-Hydroxy-3-methylglutaryl-CoA + 2 NADH + 2 H+ (R02081, EC 1.1.1.88). Catalysed by hydroxymethylglutaryl-CoA reductase: hmdH (LBA0627).
- D-Glyceraldehyde 3-phosphate + Pyruvate <=> 1-Deoxy-D-xylulose 5-phosphate. Pyruvate + D-Glyceraldehyde 3-phosphate <=> 1-Deoxy-D-xylulose 5-phosphate + CO2 (R05636, EC 2.2.1.7). Catalysed by 1-deoxy-D-xylulose-5-phosphate synthase: LBA0356.
- trans,trans-Farnesyl diphosphate => di-trans,poly-cis-Undecaprenyl diphosphate. trans,trans-Farnesyl diphosphate + 8 Isopentenyl diphosphate <=> di-trans,poly-cis-Undecaprenyl diphosphate + 8 Diphosphate (R06447, EC 2.5.1.31). Catalysed by undecaprenyl diphosphate synthase: LBA1266.

Name of this pathway: Terpenoid backbone biosynthesis - Lactobacillus acidophilus NCFM
KEGG pathway lac00900
Class: Metabolism > Metabolism of terpenoids and polyketides

## Modules complete in this genome
- C10-C20 isoprenoid biosynthesis, bacteria (M00364)
